AGORA2 Escherichia coli 180050: Reactions with no subsystem
Organism: Escherichia coli 180050
40 reactions and 18 genes.

1. ATP synthase (four protons for one ATP), periplasmatic (ATPS4pp)
   ADP [cytosol] + 4 H+ [periplasm] + phosphate [cytosol] => ATP [cytosol] + H2O [cytosol] + 3 H+ [cytosol]

2. cytochrome oxidase bd (ubiquinol-8: 2 protons), periplasmatic (CYTBDpp)
   2 H+ [cytosol] + 0.5 O2 [cytosol] + Ubiquinol-8 [cytosol] => H2O [cytosol] + 2 H+ [periplasm] + Ubiquinone-8 [cytosol]

3. formate dehydrogenase (quinone-8: 2 protons), periplasmatic (FDH2pp)
   Formate [cytosol] + 3 H+ [cytosol] + Ubiquinone-8 [cytosol] => CO2 [cytosol] + 2 H+ [periplasm] + Ubiquinol-8 [cytosol]

4. FMNH2-dependent monooxygenase (FDMO), EC 1.14.14.5
   Reduced FMN + Isethionic acid + O2 => FMN + glycolaldehyde + H2O + H+ + Sulfite  (cytosol)
   Genes: EC180050_RS05735 or WP_000056006.1
   MetaNetX MNXR82815

5. FMNH2-dependent monooxygenase (methanesulfonate) (FDMO2), EC 1.14.14.34, 1.14.14.5, 1.14.14.
   Reduced FMN + methanesulfonate + O2 => formaldehyde + FMN + H2O + H+ + Sulfite  (cytosol)
   Genes: EC180050_RS05735 or WP_000056006.1
   MetaNetX MNXR82816

6. FMNH2-dependent monooxygenase (ethanesulfonate) (FDMO3)
   ethanesulfonate + Reduced FMN + O2 => Acetaldehyde + FMN + H2O + H+ + Sulfite  (cytosol)
   Genes: WP_000056006.1 or EC180050_RS05735
   MetaNetX MNXR82817

7. FMNH2-dependent monooxygenase (butanesulfonate) (FDMO4), EC 1.14.14.5
   butanesulfonate + Reduced FMN + O2 => Butanal + FMN + H2O + H+ + Sulfite  (cytosol)
   Genes: WP_000056006.1 or EC180050_RS05735
   MetaNetX MNXR82818

8. FMN-dependent monooxygenase (hexanesulfonate) (FDMO5)
   Reduced FMN + hexanesulfonate + O2 => FMN + H2O + H+ + hexanal + Sulfite  (cytosol)
   Genes: EC180050_RS05735 or WP_000056006.1
   MetaNetX MNXR94327

9. FMNH2-dependent monooxygenase (sulfoacetate) (FDMO6)
   Reduced FMN + O2 + sulfoacetate => FMN + glyoxylate + H2O + H+ + Sulfite  (cytosol)
   Genes: WP_000056006.1 or EC180050_RS05735
   MetaNetX MNXR82820

10. Fe2 NAD oxidoreductase (FE2DH)
   2 Fe2+ + H+ + NAD+ <=> 2 Fe3+ + NADH  (cytosol)
   Genes: EC180050_RS04885
   MetaNetX MNXR7459

11. bio1
   0.0079397 10-Formyltetrahydrofolate + 0.0079397 2-Demethylmenaquinone 8 + 0.0079397 5-Methyltetrahydrofolate + 0.0079397 acyl carrier protein + 0.0018061 Peptidoglycan polymer (n subunits) + 0.0079397 Adenosylcobalamin + 0.26756 L-alanine + 0.0079397 S-Adenosyl-L-methionine + 0.1934 L-arginine + 0.14833 L-asparagine + 0.14833 L-aspartate + 41.2914 ATP + 0.0079397 calcium(2+) + 0.0079397 Chloride + 0.0085871 cardiolipin (tetraoctadecanoyl, n-C18:0) + 0.0085871 cardiolipin (14-methyl-hexadecanoyl, anteiso-C17) + 0.0085871 cardiolipin (15-methyl-hexadecanoyl, iso-C17) + 0.0079397 CoA + 0.0079397 Co2+ + 0.025039 core oligosaccharide lipid A + 0.026124 CTP + 0.0079397 Cu2+ + 0.056954 L-cysteine + 0.013248 dATP + 0.013625 dCTP + 0.013625 dGTP + DNA replication + 0.013248 dTTP + 0.0079397 FAD + 0.0079397 Fe2+ + 0.0079397 Fe3+ + 0.261 L-glutamine + 0.261 L-glutamate + 0.40933 Glycine + 0.0079397 Reduced glutathione + 0.042403 GTP + 41.257 H+ + 0.081948 L-histidine + 0.27043 L-isoleucine + 0.0079397 potassium + 0.02504 KDO(2)-lipid IV(A) with laurate + 0.34746 L-leucine + 0.3237 L-lysine + 0.1135 L-methionine + 0.0079397 magnesium + 0.0079397 Mn2+ + 0.0079397 Menaquinone 8 + 0.0079397 NAD+ + 0.0079397 NADP+ + 0.0085871 phosphatidylethanolamine (dioctadecanoyl, n-C18:0) + 0.0085871 Phosphatidylethanolamine (14-methyl-hexadecanoyl, anteiso-C17) + 0.0085871 Phosphatidylethanolamine (15-methyl-hexadecanoyl, iso-C17) + 0.0085871 Phosphatidylglycerol (dioctadecanoyl, n-C18:0) + 0.0085871 Phosphatidylglycerol (14-methyl-hexadecanoyl, anteiso-C17) + 0.0085871 Phosphatidylglycerol (15-methyl-hexadecanoyl, iso-C17) + 0.17619 L-phenylalanine + 0.0079397 Protoheme + 0.16103 L-proline + Protein biosynthesis + 0.0079397 Putrescine + 0.0079397 Pyridoxal 5-phosphate + 0.0079397 Ubiquinone-8 + 0.0079397 Riboflavin + RNA transcription + 0.21675 L-serine + 0.0079397 Siroheme + 0.0079397 sulfate + 0.0079397 Spermidine + 0.0079397 5,6,7,8-Tetrahydrofolate + 0.0079397 Thiamine diphosphate + 0.18684 L-threonine + 0.054496 L-tryptophan + 0.11104 L-tyrosine + 0.0018061 Undecaprenyl diphosphate + 0.028225 UTP + 0.30772 L-valine + 0.0079397 Zinc => 0.0072242 Peptidoglycan polymer (n-1 subunits) + 41.257 ADP + 0.0079397 apoprotein + Produced biomass + 0.0079397 Cobinamide + 0.0079397 5,6-Dimethylbenzimidazole + 45.354 H2O + 41.2491 phosphate + 0.18489 Diphosphate  (cytosol)

12. flavin reductase (NAD) (FLVRx), EC 1.5.1.36, 1.5.1.41
   H+ + NADH + Riboflavin => NAD+ + Reduced riboflavin  (cytosol)
   Genes: EC180050_RS03260
   MetaNetX MNXR82867

13. frdo (FRDO), EC 1.18.1.2
   Reduced ferredoxin + NADP+ => Oxidized ferredoxin + H+ + NADPH  (cytosol)
   Genes: WP_001741856.1 or WP_001742479.1 or EC180050_RS22010

14. hydrogen:ferredoxin oxidoreductase (HYD4), EC 1.12.7.2
   Reduced ferredoxin => Oxidized ferredoxin + Hydrogen  (cytosol)

15. hydrogenase (ubiquinone-8: 2 protons), periplasmatic (HYD1pp)
   Hydrogen [cytosol] + 2 H+ [cytosol] + Ubiquinone-8 [cytosol] => 2 H+ [periplasm] + Ubiquinol-8 [cytosol]

16. Hydrogenase (menaquinone8: 2 protons), periplasmatic (HYD2pp)
   Hydrogen [cytosol] + 2 H+ [cytosol] + Menaquinone 8 [cytosol] => 2 H+ [periplasm] + Menaquinol 8 [cytosol]

17. Cytochrome oxidase, proton pump (Menaquinol), periplasmatic (CYOmqpp)
   4 H+ [cytosol] + Menaquinol 8 [cytosol] + 0.5 O2 [cytosol] => H2O [cytosol] + 4 H+ [periplasm] + Menaquinone 8 [cytosol]

18. NADH dehydrogenase (menaquinone-8 & 0 protons) (NADH10), EC 1.6.5.3
   H+ + Menaquinone 8 + NADH => Menaquinol 8 + NAD+  (cytosol)
   Genes: EC180050_RS06615 or WP_000211045.1
   MetaNetX MNXR83428

19. cytochrome oxidase bd (menaquinol-8: 2 protons), periplasmatic (CYTBD2pp)
   2 H+ [cytosol] + Menaquinol 8 [cytosol] + 0.5 O2 [cytosol] => H2O [cytosol] + 2 H+ [periplasm] + Menaquinone 8 [cytosol]

20. Dimethyl sulfoxide reductase (Menaquinol 8) (DMSOR1), EC 1.8.5.3
   Dimethyl sulfoxide + Menaquinol 8 => Dimethyl sulfide + H2O + Menaquinone 8  (cytosol)
   Genes: EC180050_RS05530 and EC180050_RS05535 and EC180050_RS05525
   MetaNetX MNXR26703

21. Dimethyl sulfoxide reductase (Menaquinol), periplasmatic (DMSORmqpp)
   Dimethyl sulfoxide [periplasm] + Menaquinol 8 [cytosol] => Dimethyl sulfide [periplasm] + H2O [periplasm] + Menaquinone 8 [cytosol]

22. Ammonia-forming cytochrome c nitrite reductase, periplasmic (Menaquinol), periplasmatic (NO2rPmqpp)
   2 H+ [periplasm] + 3 Menaquinol 8 [cytosol] + Nitrite [periplasm] => 2 H2O [periplasm] + 3 Menaquinone 8 [cytosol] + Ammonium [periplasm]

23. Nitrate reductase (Menaquinol-8), periplasmatic (NO3R2pp)
   2 H+ [cytosol] + Menaquinol 8 [cytosol] + Nitrate [cytosol] => H2O [cytosol] + 2 H+ [periplasm] + Menaquinone 8 [cytosol] + Nitrite [cytosol]

24. nitrite Reductase (NADH) (NTRIR2x), EC 1.7.1.15
   5 H+ + 3 NADH + Nitrite => 2 H2O + 3 NAD+ + Ammonium  (cytosol)
   Genes: 1116103.3.3759_49.peg
   MetaNetX MNXR83471

25. Nitrite reductase (NADP) (NTRIR2y), EC 1.7.1.4
   5 H+ + 3 NADPH + Nitrite => 2 H2O + 3 NADP+ + Ammonium  (cytosol)
   Genes: 1116103.3.3759_49.peg
   MetaNetX MNXR83472

26. Cytochrome c nitrite reductase (NTRIR5), EC 1.7.2.2
   6 Ferricytochrome c + 2 H2O + Ammonium <=> 6 Ferrocytochrome C + 8 H+ + Nitrite  (cytosol)
   Genes: EC180050_RS22810
   MetaNetX MNXR93873

27. Respiratory nitrate reductase, periplasmic (Menaquinol), periplasmatic (NO3rPmqpp)
   Menaquinol 8 [cytosol] + Nitrate [periplasm] => H2O [periplasm] + Menaquinone 8 [cytosol] + Nitrite [periplasm]

28. Ammonia-forming cytochrome c nitrite reductase, periplasmic (Ubiquinol), periplasmatic (NO2rPuqpp)
   2 H+ [periplasm] + Nitrite [periplasm] + 3 Ubiquinol-8 [cytosol] => 2 H2O [periplasm] + Ammonium [periplasm] + 3 Ubiquinone-8 [cytosol]

29. Trimethylamine N-oxide reductase (menaquinol 8) (TMAOR1), EC 1.6.6.9
   H+ + Menaquinol 8 + Trimethylamine N-oxide => H2O + Menaquinone 8 + trimethylamine  (cytosol)
   Genes: EC180050_RS05535 and EC180050_RS05530 and EC180050_RS05525
   MetaNetX MNXR26708

30. Trimethylamine N-oxide reductase menaquinol 8 (extracellular) irreversible, periplasmatic (TMAOR1epp)
   H+ [periplasm] + Menaquinol 8 [cytosol] + Trimethylamine N-oxide [periplasm] => H2O [periplasm] + Menaquinone 8 [cytosol] + trimethylamine [periplasm]

31. Trimethylamine N-oxide reductase demethylmenaquinol 8 (extracellular), periplasmatic (TMAOR2epp)
   2-Demethylmenaquinol 8 [cytosol] + H+ [periplasm] + Trimethylamine N-oxide [periplasm] <=> 2-Demethylmenaquinone 8 [cytosol] + H2O [periplasm] + trimethylamine [periplasm]

32. Hydrogenase (Demethylmenaquinone-8: 2 protons) (HYD3), EC 1.12.99.6
   2-Demethylmenaquinone 8 + Hydrogen => 2-Demethylmenaquinol 8  (cytosol)
   Genes: (EC180050_RS17170 or EC180050_RS05905) and (EC180050_RS17155 or EC180050_RS05910)
   MetaNetX MNXR69268

33. Dimethyl sulfoxide reductase (Demethylmenaquinol 8) (DMSOR2), EC 1.8.5.3
   2-Demethylmenaquinol 8 + Dimethyl sulfoxide => 2-Demethylmenaquinone 8 + Dimethyl sulfide + H2O  (cytosol)
   Genes: EC180050_RS05535 and EC180050_RS05530 and EC180050_RS05525
   MetaNetX MNXR26772

34. NADH dehydrogenase (demethylmenaquinone-8 & 0 protons) (NADH9), EC 1.6.5.3
   2-Demethylmenaquinone 8 + H+ + NADH => 2-Demethylmenaquinol 8 + NAD+  (cytosol)
   Genes: WP_000211045.1 or EC180050_RS06615
   MetaNetX MNXR26765

35. Dimethyl sulfoxide reductase (2-demethylmenaquinone), periplasmatic (DMSORdmqpp)
   2-Demethylmenaquinol 8 [cytosol] + Dimethyl sulfoxide [periplasm] => 2-Demethylmenaquinone 8 [cytosol] + Dimethyl sulfide [periplasm] + H2O [periplasm]

36. Trimethylamine N-oxide reductase (demethylmenaquinol 8) (TMAOR2), EC 1.6.6.9
   2-Demethylmenaquinol 8 + H+ + Trimethylamine N-oxide => 2-Demethylmenaquinone 8 + H2O + trimethylamine  (cytosol)
   Genes: EC180050_RS05535 and EC180050_RS05530 and EC180050_RS05525
   MetaNetX MNXR26771

37. NADH dehydrogenase (ubiquinone-8 ) (NADH5), EC 1.6.5.3
   H+ + NADH + Ubiquinone-8 => NAD+ + Ubiquinol-8  (cytosol)
   Genes: EC180050_RS06615 or WP_000211045.1
   MetaNetX MNXR83430

38. NADH dehydrogenase (ubiquinone-8 & 3.5 protons), periplasmatic (NADH6pp)
   4.5 H+ [cytosol] + NADH [cytosol] + Ubiquinone-8 [cytosol] => 3.5 H+ [periplasm] + NAD+ [cytosol] + Ubiquinol-8 [cytosol]

39. Nitrate reductase (Ubiquinol-8), periplasmatic (NO3R1pp)
   2 H+ [cytosol] + Nitrate [cytosol] + Ubiquinol-8 [cytosol] => H2O [cytosol] + 2 H+ [periplasm] + Nitrite [cytosol] + Ubiquinone-8 [cytosol]

40. Respiratory nitrate reductase, periplasmic (Ubiquinol), periplasmatic (NO3rPuqpp)
   Nitrate [periplasm] + Ubiquinol-8 [cytosol] => H2O [periplasm] + Nitrite [periplasm] + Ubiquinone-8 [cytosol]